Path2Models BMID000000142462: Novobiocin biosynthesis
Organism: Methanomethylovorans hollandica (strain DSM 15978 / NBRC 107637 / DMS1)
2 reactions and 4 genes.
The model assigns no subsystems; reactions are grouped by the KEGG pathway of their KEGG reaction, so a group may be only a fragment of its pathway. Arrows are two-way because the pipeline did not curate directions.

- 2-oxoglutarate + L-tyrosine zwitterion <=> 3-(4-hydroxyphenyl)pyruvate + L-glutamate in the intracellular. L-tyrosine:2-oxoglutarate aminotransferase (EC 2.6.1.1, 2.6.1.5, 2.6.1.57, 2.6.1.9), encoded by METHO_RS00990 [Metho_0198] or METHO_RS04450 [Metho_0923] or hisC [Metho_0451].
- prephenate + NAD(+) <=> NADH(2-) + CO(2) + 3-(4-hydroxyphenyl)pyruvate in the intracellular. Prephenate:NAD+ oxidoreductase(decarboxylating) (EC 1.3.1.12, 1.3.1.43, 1.3.1.52), encoded by METHO_RS01305 [Metho_0264].

Genes: METHO_RS00990, METHO_RS04450, hisC, METHO_RS01305